Pathway: Microbial metabolism in diverse environments - Streptomyces flavofungini (part 1 of 2)
KEGG pathway sfp01120
Organism: Streptomyces flavofungini (Prokaryotes > Bacteria > Actinomycetota > Streptomyces)
Projected from a reference pathway through KEGG orthologs, so not all of it need apply to this organism.
Class: Pathway map

Pentose phosphate pathway (Pentose phosphate cycle) (module M00004, complete in this genome)
(1) beta-D-Glucose 6-phosphate <=> D-Glucono-1,5-lactone 6-phosphate. beta-D-Glucose 6-phosphate + NADP+ <=> D-Glucono-1,5-lactone 6-phosphate + NADPH + H+ (R02736, EC 1.1.1.363, 1.1.1.49). Catalysed by glucose-6-phosphate 1-dehydrogenase: zwf (QUY26_30665). Alternatively: beta-D-Glucose 6-phosphate + NAD+ <=> D-Glucono-1,5-lactone 6-phosphate + NADH + H+ (R10907, EC 1.1.1.363). Catalysed by glucose-6-phosphate 1-dehydrogenase: zwf.
(2) D-Glucono-1,5-lactone 6-phosphate <=> 6-Phospho-D-gluconate. D-Glucono-1,5-lactone 6-phosphate + H2O <=> 6-Phospho-D-gluconate (R02035, EC 3.1.1.31). Catalysed by 6-phosphogluconolactonase: pgl (QUY26_30655); 6-phosphogluconolactonase: QUY26_37430.
(3) 6-Phospho-D-gluconate <=> D-Ribulose 5-phosphate. 6-Phospho-D-gluconate + NADP+ <=> D-Ribulose 5-phosphate + CO2 + NADPH + H+ (R01528, EC 1.1.1.44). Catalysed by 6-phosphogluconate dehydrogenase: gndA (QUY26_04660), gnd (QUY26_19585). Alternatively: 6-Phospho-D-gluconate + NAD+ <=> D-Ribulose 5-phosphate + CO2 + NADH + H+ (R10221, EC 1.1.1.343). Catalysed by 6-phosphogluconate dehydrogenase: gndA, gnd.
(4) D-Ribulose 5-phosphate <=> D-Xylulose 5-phosphate (R01529, EC 5.1.3.1). Catalysed by ribulose-phosphate 3-epimerase: rpe (QUY26_33815).
(5) From the product of step 3: D-Ribulose 5-phosphate <=> D-Ribose 5-phosphate. D-Ribose 5-phosphate <=> D-Ribulose 5-phosphate (R01056, EC 5.3.1.6). Catalysed by ribose 5-phosphate isomerase B: QUY26_26185.
(6) D-Ribose 5-phosphate + D-Xylulose 5-phosphate <=> Sedoheptulose 7-phosphate + D-Glyceraldehyde 3-phosphate. Sedoheptulose 7-phosphate + D-Glyceraldehyde 3-phosphate <=> D-Ribose 5-phosphate + D-Xylulose 5-phosphate (R01641, EC 2.2.1.1). Catalysed by transketolase: QUY26_05525, tkt (QUY26_30675).
(7) Sedoheptulose 7-phosphate + D-Glyceraldehyde 3-phosphate <=> D-Erythrose 4-phosphate + D-Fructose 6-phosphate (R08575, EC 2.2.1.2). Catalysed by transaldolase: tal (QUY26_30670).
(8) D-Erythrose 4-phosphate + D-Xylulose 5-phosphate <=> D-Fructose 6-phosphate + D-Glyceraldehyde 3-phosphate. D-Fructose 6-phosphate + D-Glyceraldehyde 3-phosphate <=> D-Erythrose 4-phosphate + D-Xylulose 5-phosphate (R01067, EC 2.2.1.1). Catalysed by transketolase: QUY26_05525, tkt.
(9) D-Fructose 6-phosphate <=> alpha-D-Glucose 6-phosphate. alpha-D-Glucose 6-phosphate <=> D-Fructose 6-phosphate (R13199, EC 5.3.1.9). Catalysed by glucose-6-phosphate isomerase: pgi (QUY26_30645).
(10) alpha-D-Glucose 6-phosphate <=> beta-D-Glucose 6-phosphate (R02739, EC 5.3.1.9). Catalysed by glucose-6-phosphate isomerase: pgi.

Ectoine biosynthesis, aspartate => ectoine (module M00033, complete in this genome)
(1) L-Aspartate <=> 4-Phospho-L-aspartate. ATP + L-Aspartate <=> ADP + 4-Phospho-L-aspartate (R00480, EC 2.7.2.4). Catalysed by aspartate kinase: QUY26_18035.
(2) 4-Phospho-L-aspartate <=> L-Aspartate 4-semialdehyde. L-Aspartate 4-semialdehyde + Orthophosphate + NADP+ <=> 4-Phospho-L-aspartate + NADPH + H+ (R02291, EC 1.2.1.11). Catalysed by aspartate-semialdehyde dehydrogenase: QUY26_18030, QUY26_26070.
(3) L-Aspartate 4-semialdehyde <=> L-2,4-Diaminobutanoate. L-Glutamate + L-Aspartate 4-semialdehyde <=> 2-Oxoglutarate + L-2,4-Diaminobutanoate (R06977, EC 2.6.1.76). Catalysed by diaminobutyrate-2-oxoglutarate transaminase: QUY26_09450, ectB (QUY26_31035).
(4) L-2,4-Diaminobutanoate <=> N(gamma)-Acetyldiaminobutyrate. L-2,4-Diaminobutanoate + Acetyl-CoA <=> N(gamma)-Acetyldiaminobutyrate + CoA (R06978, EC 2.3.1.178). Catalysed by L-2,4-diaminobutyric acid acetyltransferase: ectA (QUY26_31040).
(5) N(gamma)-Acetyldiaminobutyrate <=> Ectoine. N(gamma)-Acetyldiaminobutyrate <=> H2O + Ectoine (R06979, EC 4.2.1.108). Catalysed by L-ectoine synthase: QUY26_31030.

Phosphate acetyltransferase-acetate kinase pathway, acetyl-CoA => acetate (module M00579, complete in this genome)
(1) Acetyl-CoA <=> Acetyl phosphate. Acetyl-CoA + Orthophosphate <=> CoA + Acetyl phosphate (R00230, EC 2.3.1.8). Catalysed by phosphate acetyltransferase: pta (QUY26_11545).
(2) Acetyl phosphate <=> Acetate. ATP + Acetate <=> ADP + Acetyl phosphate (R00315, EC 2.7.2.1). Catalysed by acetate kinase: QUY26_11550.

CAM (Crassulacean acid metabolism), dark (module M00168, complete in this genome)
(1) Phosphoenolpyruvate + CO2 <=> Oxaloacetate. Orthophosphate + Oxaloacetate <=> H2O + Phosphoenolpyruvate + CO2 (R00345, EC 4.1.1.31). Catalysed by phosphoenolpyruvate carboxylase: ppc (QUY26_23470).
(2) Oxaloacetate <=> (S)-Malate. (S)-Malate + NAD+ <=> Oxaloacetate + NADH + H+ (R00342, EC 1.1.1.37). Catalysed by malate dehydrogenase: QUY26_14855.

Reductive citrate cycle (Arnon-Buchanan cycle) (module M00173, partly present)
(1) Acetyl-CoA <=> Pyruvate. 2 Reduced ferredoxin + Acetyl-CoA + CO2 + 2 H+ <=> 2 Oxidized ferredoxin + Pyruvate + CoA (R01196, EC 1.2.7.11). Catalysed by 2-oxoglutarate/2-oxoacid ferredoxin oxidoreductase subunit alpha: QUY26_15710; 2-oxoglutarate/2-oxoacid ferredoxin oxidoreductase subunit beta: QUY26_15715.
(2) Pyruvate <=> Phosphoenolpyruvate. ATP + Pyruvate + Orthophosphate <=> AMP + Phosphoenolpyruvate + Diphosphate (R00206, EC 2.7.9.1). Catalysed by pyruvate, orthophosphate dikinase: ppdK (QUY26_03850), ppdK (QUY26_26935).
(3) Phosphoenolpyruvate <=> Oxaloacetate. Reaction R00345 (ppc), as in step 1 of module M00168.
(4) Oxaloacetate <=> (S)-Malate. Reaction R00342 (QUY26_14855), as in step 2 of module M00168.
(5) (S)-Malate <=> Fumarate. (S)-Malate <=> Fumarate + H2O (R01082, EC 4.2.1.2). Catalysed by fumarate hydratase, class I: QUY26_13345; fumarate hydratase, class II: QUY26_13355.
(6) Fumarate <=> Succinate. Quinone + Succinate <=> Hydroquinone + Fumarate (R02164, EC 1.3.5.1). Catalysed by succinate dehydrogenase flavoprotein subunit: QUY26_04315, QUY26_13185, sdhA (QUY26_14490); succinate dehydrogenase iron-sulfur subunit: QUY26_04310, QUY26_13190, QUY26_14495; succinate dehydrogenase cytochrome b subunit: QUY26_04320, sdhC (QUY26_14480); succinate dehydrogenase membrane anchor subunit: QUY26_14485.
(7) Succinate <=> Succinyl-CoA. ATP + Succinate + CoA <=> ADP + Orthophosphate + Succinyl-CoA (R00405, EC 6.2.1.5). Catalysed by succinyl-CoA synthetase alpha subunit: sucD (QUY26_06365), sucD (QUY26_14925); succinyl-CoA synthetase beta subunit: sucC (QUY26_06370), sucC (QUY26_14930).
(8) Succinyl-CoA <=> 2-Oxoglutarate. 2 Reduced ferredoxin + Succinyl-CoA + CO2 + 2 H+ <=> 2 Oxidized ferredoxin + 2-Oxoglutarate + CoA (R01197, EC 1.2.7.11, 1.2.7.3). Catalysed by 2-oxoglutarate/2-oxoacid ferredoxin oxidoreductase subunit alpha: QUY26_15710; 2-oxoglutarate/2-oxoacid ferredoxin oxidoreductase subunit beta: QUY26_15715.
(9) 2-Oxoglutarate <=> Isocitrate. Isocitrate + NADP+ <=> 2-Oxoglutarate + CO2 + NADPH + H+ (R00267, EC 1.1.1.42). Catalysed by isocitrate dehydrogenase: QUY26_33155.
(10) Isocitrate <=> cis-Aconitate. Isocitrate <=> cis-Aconitate + H2O (R01900, EC 4.2.1.3). Catalysed by aconitate hydratase A / 2-methylisocitrate dehydratase: acnA (QUY26_08610).
(11) cis-Aconitate <=> Citrate. Citrate <=> cis-Aconitate + H2O (R01325, EC 4.2.1.3). Catalysed by aconitate hydratase A / 2-methylisocitrate dehydratase: acnA.
(12) Citrate <=> (3S)-Citryl-CoA. Reaction R01322. No gene is listed for this step.
(13) (3S)-Citryl-CoA <=> Oxaloacetate + Acetyl-CoA. Reaction R00354. No gene is listed for this step.

Reductive pentose phosphate cycle (Calvin cycle) (module M00165, partly present)
(1) CO2 + D-Ribulose 1,5-bisphosphate <=> 3-Phospho-D-glycerate. Reaction R00024. No gene is listed for this step.
(2) 3-Phospho-D-glycerate <=> 3-Phospho-D-glyceroyl phosphate. ATP + 3-Phospho-D-glycerate <=> ADP + 3-Phospho-D-glyceroyl phosphate (R01512, EC 2.7.2.3). Catalysed by phosphoglycerate kinase: QUY26_30620.
(3) 3-Phospho-D-glyceroyl phosphate <=> D-Glyceraldehyde 3-phosphate. D-Glyceraldehyde 3-phosphate + Orthophosphate + NAD+ <=> 3-Phospho-D-glyceroyl phosphate + NADH + H+ (R01061, EC 1.2.1.12). Catalysed by glyceraldehyde 3-phosphate dehydrogenase (phosphorylating): gap (QUY26_01330), QUY26_03535, gap (QUY26_04005), gap (QUY26_30615).
(4) D-Glyceraldehyde 3-phosphate <=> Glycerone phosphate (R01015, EC 5.3.1.1). Catalysed by triosephosphate isomerase (TIM): tpiA (QUY26_30625).
(5) D-Glyceraldehyde 3-phosphate + Glycerone phosphate <=> D-Fructose 1,6-bisphosphate. D-Fructose 1,6-bisphosphate <=> Glycerone phosphate + D-Glyceraldehyde 3-phosphate (R01068, EC 4.1.2.13). Catalysed by fructose-bisphosphate aldolase, class II: fbaA (QUY26_18235), QUY26_21795, QUY26_37750.
(6) D-Fructose 1,6-bisphosphate <=> D-Fructose 6-phosphate. D-Fructose 1,6-bisphosphate + H2O <=> D-Fructose 6-phosphate + Orthophosphate (R00762, EC 3.1.3.11). Catalysed by fructose-1,6-bisphosphatase II: glpX (QUY26_13330).
(7) D-Fructose 6-phosphate + D-Glyceraldehyde 3-phosphate <=> D-Erythrose 4-phosphate + D-Xylulose 5-phosphate. Reaction R01067 (QUY26_05525, tkt), as in step 8 of module M00004.
(8) D-Erythrose 4-phosphate + Glycerone phosphate <=> Sedoheptulose 1,7-bisphosphate. Sedoheptulose 1,7-bisphosphate <=> Glycerone phosphate + D-Erythrose 4-phosphate (R01829, EC 4.1.2.13). Catalysed by fructose-bisphosphate aldolase, class II: fbaA, QUY26_21795, QUY26_37750.
(9) From the product of step 7: D-Erythrose 4-phosphate + D-Fructose 6-phosphate <=> Sedoheptulose 7-phosphate + D-Glyceraldehyde 3-phosphate. Reaction R08575 (tal), as in step 7 of module M00004.
(10) From the product of step 8: Sedoheptulose 1,7-bisphosphate <=> Sedoheptulose 7-phosphate. Reaction R01845. No gene is listed for this step.
(11) Sedoheptulose 7-phosphate + D-Glyceraldehyde 3-phosphate <=> D-Ribose 5-phosphate + D-Xylulose 5-phosphate. Reaction R01641 (QUY26_05525, tkt), as in step 6 of module M00004.
(12) D-Ribose 5-phosphate <=> D-Ribulose 5-phosphate. Reaction R01056 (QUY26_26185), as in step 5 of module M00004.
(13) From the product of step 11: D-Xylulose 5-phosphate <=> D-Ribulose 5-phosphate. Reaction R01529 (rpe), as in step 4 of module M00004.
(14) D-Ribulose 5-phosphate <=> D-Ribulose 1,5-bisphosphate. Reaction R01523. No gene is listed for this step.

Lysine degradation, bacteria, L-lysine => glutarate => succinate/acetyl-CoA (module M00957, partly present)
(1) L-Lysine <=> 5-Aminopentanamide. L-Lysine + Oxygen <=> 5-Aminopentanamide + CO2 + H2O (R00449, EC 1.13.12.2). Catalysed by lysine 2-monooxygenase: QUY26_04820, QUY26_33860.
(2) 5-Aminopentanamide <=> 5-Aminopentanoate. 5-Aminopentanamide + H2O <=> 5-Aminopentanoate + Ammonia (R02273, EC 3.5.1.30). Catalysed by 5-aminopentanamidase: QUY26_33855.
(3) 5-Aminopentanoate <=> 5-Oxopentanoate. 5-Aminopentanoate + 2-Oxoglutarate <=> 5-Oxopentanoate + L-Glutamate (R02274, EC 2.6.1.48). Catalysed by 4-aminobutyrate aminotransferase / (S)-3-amino-2-methylpropionate transaminase / 5-aminovalerate transaminase: gabT (QUY26_10070).
(4) 5-Oxopentanoate <=> Glutarate. 5-Oxopentanoate + NAD+ + H2O <=> Glutarate + NADH + H+ (R02401, EC 1.2.1.20). Catalysed by succinate-semialdehyde dehydrogenase / glutarate-semialdehyde dehydrogenase: QUY26_15075, QUY26_38550.
(5) Glutarate + 2-Oxoglutarate <=> (S)-2-Hydroxyglutarate + Succinate. Reaction R12216. No gene is listed for this step.
(6) (S)-2-Hydroxyglutarate <=> 2-Oxoglutarate. (S)-2-Hydroxyglutarate + Quinone <=> 2-Oxoglutarate + Hydroquinone (R12217, EC 1.1.5.13). Catalysed by (S)-2-hydroxyglutarate dehydrogenase: lhgO (QUY26_20980).
(7) From the product of step 4: Glutarate <=> Glutaryl-CoA. Reaction R13035. No gene is listed for this step.
(8) Glutaryl-CoA <=> Crotonoyl-CoA. Glutaryl-CoA + Electron-transferring flavoprotein <=> Crotonoyl-CoA + Reduced electron-transferring flavoprotein + CO2 (R02488, EC 1.3.8.6). Catalysed by glutaryl-CoA dehydrogenase: QUY26_31815.
(9) Crotonoyl-CoA <=> (S)-3-Hydroxybutanoyl-CoA. (S)-3-Hydroxybutanoyl-CoA <=> Crotonoyl-CoA + H2O (R03026, EC 4.2.1.17). Catalysed by enoyl-CoA hydratase: QUY26_01935, QUY26_11215; 3-hydroxyacyl-CoA dehydrogenase / enoyl-CoA hydratase / 3-hydroxybutyryl-CoA epimerase: QUY26_05905.
(10) (S)-3-Hydroxybutanoyl-CoA <=> Acetoacetyl-CoA. (S)-3-Hydroxybutanoyl-CoA + NAD+ <=> Acetoacetyl-CoA + NADH + H+ (R01975, EC 1.1.1.35). Catalysed by 3-hydroxyacyl-CoA dehydrogenase / enoyl-CoA hydratase / 3-hydroxybutyryl-CoA epimerase: QUY26_05905.
(11) Acetoacetyl-CoA <=> Acetyl-CoA. 2 Acetyl-CoA <=> CoA + Acetoacetyl-CoA (R00238, EC 2.3.1.16, 2.3.1.9). Catalysed by acetyl-CoA C-acetyltransferase: QUY26_05910, QUY26_11735, QUY26_23720, QUY26_36945; acetyl-CoA acyltransferase: QUY26_06125, QUY26_08435, QUY26_28320, QUY26_28475.

Phenylacetate degradation, phenylaxetate => acetyl-CoA/succinyl-CoA (module M00878, partly present)
(1) Phenylacetic acid <=> Phenylacetyl-CoA. ATP + Phenylacetic acid + CoA <=> AMP + Diphosphate + Phenylacetyl-CoA (R02539, EC 6.2.1.30). Catalysed by phenylacetate-CoA ligase: paaK (QUY26_36910).
(2) Phenylacetyl-CoA <=> 2-(1,2-Epoxy-1,2-dihydrophenyl)acetyl-CoA. Phenylacetyl-CoA + Oxygen + NADPH + H+ <=> 2-(1,2-Epoxy-1,2-dihydrophenyl)acetyl-CoA + H2O + NADP+ (R09838, EC 1.14.13.149). Catalysed by ring-1,2-phenylacetyl-CoA epoxidase subunit PaaA: paaA (QUY26_19025); ring-1,2-phenylacetyl-CoA epoxidase subunit PaaB: paaB (QUY26_19030); ring-1,2-phenylacetyl-CoA epoxidase subunit PaaC: paaC (QUY26_19035); ring-1,2-phenylacetyl-CoA epoxidase subunit PaaD: paaD (QUY26_19040); ring-1,2-phenylacetyl-CoA epoxidase subunit PaaE: paaE (QUY26_19045).
(3) 2-(1,2-Epoxy-1,2-dihydrophenyl)acetyl-CoA <=> 2-Oxepin-2(3H)-ylideneacetyl-CoA (R09837, EC 5.3.3.18). Catalysed by 2-(1,2-epoxy-1,2-dihydrophenyl)acetyl-CoA isomerase: QUY26_12985, QUY26_22560.
(4) 2-Oxepin-2(3H)-ylideneacetyl-CoA <=> 3-Oxo-5,6-dehydrosuberyl-CoA semialdehyde. Reaction R09836. No gene is listed for this step.
(5) 3-Oxo-5,6-dehydrosuberyl-CoA semialdehyde <=> 3-Oxo-5,6-dehydrosuberyl-CoA. Reaction R09820. No gene is listed for this step.
(6) 3-Oxo-5,6-dehydrosuberyl-CoA <=> 5-Carboxy-2-pentenoyl-CoA. 3-Oxo-5,6-dehydrosuberyl-CoA + CoA <=> 5-Carboxy-2-pentenoyl-CoA + Acetyl-CoA (R09839, EC 2.3.1.223). Catalysed by 2-(1,2-epoxy-1,2-dihydrophenyl)acetyl-CoA isomerase: QUY26_12985, QUY26_22560.
(7) 5-Carboxy-2-pentenoyl-CoA <=> (3S)-3-Hydroxyadipyl-CoA. 5-Carboxy-2-pentenoyl-CoA + H2O <=> (3S)-3-Hydroxyadipyl-CoA (R06942, EC 4.2.1.17). Catalysed by enoyl-CoA hydratase: QUY26_01935, QUY26_11215; 3-hydroxyacyl-CoA dehydrogenase / enoyl-CoA hydratase / 3-hydroxybutyryl-CoA epimerase: QUY26_05905.
(8) (3S)-3-Hydroxyadipyl-CoA <=> 3-Oxoadipyl-CoA. (3S)-3-Hydroxyadipyl-CoA + NAD+ <=> 3-Oxoadipyl-CoA + NADH + H+ (R06941, EC 1.1.1.157, 1.1.1.35). Catalysed by 3-hydroxybutyryl-CoA dehydrogenase: QUY26_03130, QUY26_06960, QUY26_11805, QUY26_19000, QUY26_32805, QUY26_37715; 3-hydroxyacyl-CoA dehydrogenase / enoyl-CoA hydratase / 3-hydroxybutyryl-CoA epimerase: QUY26_05905.
(9) 3-Oxoadipyl-CoA <=> Succinyl-CoA. Succinyl-CoA + Acetyl-CoA <=> CoA + 3-Oxoadipyl-CoA (R00829, EC 2.3.1.16). Catalysed by acetyl-CoA acyltransferase: QUY26_06125, QUY26_08435, QUY26_28320, QUY26_28475.

Formaldehyde assimilation, serine pathway (module M00346, partly present)
(1) Glycine <=> L-Serine. 5,10-Methylenetetrahydrofolate + Glycine + H2O <=> Tetrahydrofolate + L-Serine (R00945, EC 2.1.2.1). Catalysed by glycine hydroxymethyltransferase: glyA (QUY26_11155), glyA (QUY26_11920), glyA (QUY26_14635).
(2) L-Serine <=> Hydroxypyruvate. L-Serine + Glyoxylate <=> Hydroxypyruvate + Glycine (R00588, EC 2.6.1.45). Catalysed by alanine-glyoxylate transaminase / serine-glyoxylate transaminase / serine-pyruvate transaminase: QUY26_35745.
(3) Hydroxypyruvate <=> D-Glycerate. Reaction R01388. No gene is listed for this step.
(4) D-Glycerate <=> 2-Phospho-D-glycerate. D-Glycerate + ATP <=> 2-Phospho-D-glycerate + ADP (R08572, EC 2.7.1.165). Catalysed by glycerate 2-kinase: QUY26_07005, QUY26_29390.
(5) 2-Phospho-D-glycerate <=> Phosphoenolpyruvate. 2-Phospho-D-glycerate <=> Phosphoenolpyruvate + H2O (R00658, EC 4.2.1.11). Catalysed by enolase 1/2/3: eno (QUY26_23645), eno (QUY26_38670).
(6) Phosphoenolpyruvate <=> Oxaloacetate. Reaction R00345 (ppc), as in step 1 of module M00168.
(7) Oxaloacetate <=> (S)-Malate. Reaction R00342 (QUY26_14855), as in step 2 of module M00168.
(8) (S)-Malate <=> L-Malyl-CoA. Reaction R01256. No gene is listed for this step.
(9) L-Malyl-CoA <=> Glyoxylate. Reaction R00473. No gene is listed for this step.
(10) Glyoxylate <=> Glycine. Reaction R00588 (QUY26_35745), as in step 2 of module M00346.

F420 biosynthesis, archaea (module M00378, partly present)
(1) 5-Amino-6-(1-D-ribitylamino)uracil <=> 5-Amino-5-(4-hydroxybenzyl)-6-(D-ribitylimino)-5,6-dihydrouracil. 5-Amino-6-(1-D-ribitylamino)uracil + L-Tyrosine + S-Adenosyl-L-methionine <=> 5-Amino-5-(4-hydroxybenzyl)-6-(D-ribitylimino)-5,6-dihydrouracil + Iminoglycine + L-Methionine + 5'-Deoxyadenosine (R12161, EC 2.5.1.147). Catalysed by FO synthase: QUY26_22730.
(2) 5-Amino-5-(4-hydroxybenzyl)-6-(D-ribitylimino)-5,6-dihydrouracil <=> 7,8-Didemethyl-8-hydroxy-5-deazariboflavin. 5-Amino-5-(4-hydroxybenzyl)-6-(D-ribitylimino)-5,6-dihydrouracil + S-Adenosyl-L-methionine <=> 7,8-Didemethyl-8-hydroxy-5-deazariboflavin + Ammonia + L-Methionine + 5'-Deoxyadenosine (R12162, EC 4.3.1.32). Catalysed by FO synthase: QUY26_22730.
(3) New starting compound: (2S)-2-Phospholactate <=> (2S)-Lactyl-2-diphospho-5'-guanosine. (2S)-2-Phospholactate + GTP <=> (2S)-Lactyl-2-diphospho-5'-guanosine + Diphosphate (R09397, EC 2.7.7.68). Catalysed by 2-phospho-L-lactate/phosphoenolpyruvate guanylyltransferase: cofC (QUY26_10565).
(4) (2S)-Lactyl-2-diphospho-5'-guanosine + 7,8-Didemethyl-8-hydroxy-5-deazariboflavin <=> Coenzyme F420-0. 7,8-Didemethyl-8-hydroxy-5-deazariboflavin + (2S)-Lactyl-2-diphospho-5'-guanosine <=> Coenzyme F420-0 + GMP (R09398, EC 2.7.8.28). Catalysed by LPPG:FO 2-phospho-L-lactate transferase: cofD (QUY26_24025).
(5) Coenzyme F420-0 <=> Coenzyme F420-1. Coenzyme F420-0 + GTP + L-Glutamate <=> Coenzyme F420-1 + GDP + Orthophosphate (R09399, EC 6.3.2.31). Catalysed by dehydro coenzyme F420 reductase / coenzyme F420-0:L-glutamate ligase / coenzyme F420-1:gamma-L-glutamate ligase: QUY26_24020.
(6) Coenzyme F420-1 <=> Coenzyme F420. Coenzyme F420-1 + GTP + L-Glutamate <=> Coenzyme F420 + GDP + Orthophosphate (R09400, EC 6.3.2.34). Catalysed by dehydro coenzyme F420 reductase / coenzyme F420-0:L-glutamate ligase / coenzyme F420-1:gamma-L-glutamate ligase: QUY26_24020.

Lysine degradation, bacteria, L-lysine => succinate (module M00956, partly present)
(1) L-Lysine <=> Cadaverine. L-Lysine <=> Cadaverine + CO2 (R00462, EC 4.1.1.18). Catalysed by lysine decarboxylase: QUY26_25430.
(2) Cadaverine <=> 5-Aminopentanal. Cadaverine + 2-Oxoglutarate <=> 5-Aminopentanal + L-Glutamate (R12214, EC 2.6.1.82). Catalysed by putrescine aminotransferase: QUY26_02070.
(3) 5-Aminopentanal <=> 5-Aminopentanoate. Reaction R12215. No gene is listed for this step.
(4) 5-Aminopentanoate <=> 5-Oxopentanoate. Reaction R02274 (gabT), as in step 3 of module M00957.
(5) 5-Oxopentanoate <=> Glutarate. Reaction R02401 (QUY26_15075, QUY26_38550), as in step 4 of module M00957.
(6) Glutarate + 2-Oxoglutarate <=> (S)-2-Hydroxyglutarate + Succinate. Reaction R12216. No gene is listed for this step.
(7) (S)-2-Hydroxyglutarate <=> 2-Oxoglutarate. Reaction R12217 (lhgO), as in step 6 of module M00957.

Semi-phosphorylative Entner-Doudoroff pathway, gluconate => glycerate-3P (module M00308, partly present)
(1) D-Gluconic acid <=> 2-Dehydro-3-deoxy-D-gluconate. Reaction R01538. No gene is listed for this step.
(2) 2-Dehydro-3-deoxy-D-gluconate <=> 2-Dehydro-3-deoxy-6-phospho-D-gluconate. ATP + 2-Dehydro-3-deoxy-D-gluconate <=> ADP + 2-Dehydro-3-deoxy-6-phospho-D-gluconate (R01541, EC 2.7.1.45). Catalysed by 2-dehydro-3-deoxygluconokinase: QUY26_13780, QUY26_28150.
(3) 2-Dehydro-3-deoxy-6-phospho-D-gluconate <=> D-Glyceraldehyde 3-phosphate + Pyruvate (R05605, EC 4.1.2.14). Catalysed by 2-dehydro-3-deoxyphosphogluconate aldolase / (4S)-4-hydroxy-2-oxoglutarate aldolase: QUY26_28155, eda (QUY26_28535).
(4) D-Glyceraldehyde 3-phosphate <=> 3-Phospho-D-glyceroyl phosphate. Reaction R01061 (gap, QUY26_03535), as in step 3 of module M00165.
(5) 3-Phospho-D-glyceroyl phosphate <=> 3-Phospho-D-glycerate. Reaction R01512 (QUY26_30620), as in step 2 of module M00165.

Assimilatory sulfate reduction, sulfate => H2S (module M00176, partly present)
(1) Sulfate <=> Adenylyl sulfate. ATP + Sulfate <=> Diphosphate + Adenylyl sulfate (R00529, EC 2.7.7.4). Catalysed by sulfate adenylyltransferase subunit 1: QUY26_07965; sulfate adenylyltransferase subunit 2: cysD (QUY26_07960).
(2) Adenylyl sulfate <=> 3'-Phosphoadenylyl sulfate. Reaction R00509. No gene is listed for this step.
(3) 3'-Phosphoadenylyl sulfate <=> Sulfite. Thioredoxin + 3'-Phosphoadenylyl sulfate <=> Thioredoxin disulfide + Sulfite + Adenosine 3',5'-bisphosphate (R02021, EC 1.8.4.8). Catalysed by phosphoadenosine phosphosulfate reductase: QUY26_07950.
(4) Sulfite <=> Hydrogen sulfide. Hydrogen sulfide + 6 Oxidized ferredoxin + 3 H2O <=> Sulfite + 6 Reduced ferredoxin + 6 H+ (R00859, EC 1.8.7.1). Catalysed by sulfite reductase (ferredoxin): QUY26_07940.

Assimilatory nitrate reduction, nitrate => ammonia (module M00531, partly present)
(1) Nitrate <=> Nitrite. Nitrite + Acceptor + H2O <=> Nitrate + Reduced acceptor (R00798, EC 1.7.99.-). Catalysed by assimilatory nitrate reductase electron transfer subunit: QUY26_27005; assimilatory nitrate reductase catalytic subunit: QUY26_27060.
(2) Nitrite <=> Ammonia. Ammonia + 3 NAD+ + 2 H2O <=> Nitrite + 3 NADH + 3 H+ (R00787, EC 1.7.1.15). Catalysed by nitrite reductase (NADH) large subunit: nirB (QUY26_27000); nitrite reductase (NADH) small subunit: nirD (QUY26_26995).

Further reactions
  Acetyl-CoA <=> Malonyl-CoA. ATP + Acetyl-CoA + HCO3- <=> ADP + Orthophosphate + Malonyl-CoA (R00742, EC 6.4.1.2). Catalysed by acetyl-CoA/propionyl-CoA/long-chain acyl-CoA carboxylase, biotin carboxylase, biotin carboxyl carrier protein: QUY26_14100.
  3-Hydroxypropionyl-CoA <=> Propenoyl-CoA. 3-Hydroxypropionyl-CoA <=> Propenoyl-CoA + H2O (R03045, EC 4.2.1.17). Catalysed by enoyl-CoA hydratase: QUY26_01935, QUY26_11215; 3-hydroxyacyl-CoA dehydrogenase / enoyl-CoA hydratase / 3-hydroxybutyryl-CoA epimerase: QUY26_05905.
  Propanoyl-CoA <=> (S)-Methylmalonyl-CoA. ATP + Propanoyl-CoA + HCO3- <=> ADP + Orthophosphate + (S)-Methylmalonyl-CoA (R01859, EC 6.4.1.3). Catalysed by acetyl-CoA/propionyl-CoA/long-chain acyl-CoA carboxylase, biotin carboxylase, biotin carboxyl carrier protein: QUY26_14100; propionyl-CoA/long-chain acyl-CoA carboxylase carboxyl transferase subunit: QUY26_14070; acyl-CoA carboxylase epsilon subunit: QUY26_14075.
  (S)-Methylmalonyl-CoA <=> (R)-Methylmalonyl-CoA. (R)-Methylmalonyl-CoA <=> (S)-Methylmalonyl-CoA (R02765, EC 5.1.99.1). Catalysed by methylmalonyl-CoA/ethylmalonyl-CoA epimerase: mce (QUY26_11740).
  (R)-Methylmalonyl-CoA <=> Succinyl-CoA (R00833, EC 5.4.99.2). Catalysed by methylmalonyl-CoA mutase: scpA (QUY26_34930), mutA (QUY26_34935).
  Acetaldehyde <=> Acetyl-CoA. Acetaldehyde + CoA + NAD+ <=> Acetyl-CoA + NADH + H+ (R00228, EC 1.2.1.10). Catalysed by acetaldehyde dehydrogenase / alcohol dehydrogenase: adhE (QUY26_31890).
  (2S)-Ethylmalonyl-CoA <=> (2R)-Ethylmalonyl-CoA (R09979, EC 5.1.99.1). Catalysed by methylmalonyl-CoA/ethylmalonyl-CoA epimerase: mce.
  (2R)-Ethylmalonyl-CoA <=> (2S)-Methylsuccinyl-CoA (R09292, EC 5.4.99.63). Catalysed by ethylmalonyl-CoA mutase: QUY26_06975.
  Oxaloacetate + Acetyl-CoA <=> Citrate. Citrate + CoA <=> Acetyl-CoA + H2O + Oxaloacetate (R00351, EC 2.3.3.1). Catalysed by citrate synthase: QUY26_09250, QUY26_09255, QUY26_22335, QUY26_25700.
  Isocitrate <=> Oxalosuccinate. Isocitrate + NADP+ <=> Oxalosuccinate + NADPH + H+ (R01899, EC 1.1.1.42). Catalysed by isocitrate dehydrogenase: QUY26_33155.
  Oxalosuccinate <=> 2-Oxoglutarate. Oxalosuccinate <=> 2-Oxoglutarate + CO2 (R00268, EC 1.1.1.42). Catalysed by isocitrate dehydrogenase: QUY26_33155.
  2-Oxoglutarate <=> L-Glutamate. L-Glutamate + NADP+ + H2O <=> 2-Oxoglutarate + Ammonia + NADPH + H+ (R00248, EC 1.4.1.13, 1.4.1.3). Catalysed by glutamate dehydrogenase (NAD(P)+): QUY26_05665; glutamate synthase (NADPH) large chain: gltB (QUY26_30025); glutamate synthase (NADPH) small chain: QUY26_30030, QUY26_30425.
  L-2-Aminoadipate 6-semialdehyde <=> L-2-Aminoadipate (R13037). Catalysed by L-aminoadipate-semialdehyde dehydrogenase: QUY26_22990.
  trans-Cinnamate <=> cis-3-(3-Carboxyethenyl)-3,5-cyclohexadiene-1,2-diol. trans-Cinnamate + Oxygen + NADH + H+ <=> cis-3-(3-Carboxyethenyl)-3,5-cyclohexadiene-1,2-diol + NAD+ (R06783, EC 1.14.12.19). Catalysed by 3-phenylpropionate/trans-cinnamate dioxygenase ferredoxin reductase component: QUY26_03135, QUY26_27080, QUY26_29595; 3-phenylpropionate/trans-cinnamate dioxygenase ferredoxin component: QUY26_30735, QUY26_34175.
  p-Tolualdehyde <=> Toluate. p-Tolualdehyde + NADP+ + H2O <=> Toluate + NADPH + H+ (R05289, EC 1.2.1.28). Catalysed by benzaldehyde dehydrogenase (NAD): QUY26_04030.
  2-Methylbenzaldehyde <=> o-Toluate. 2-Methylbenzaldehyde + NADP+ + H2O <=> o-Toluate + NADPH + H+ (R05663, EC 1.2.1.28). Catalysed by benzaldehyde dehydrogenase (NAD): QUY26_04030.
  3-Methylbenzaldehyde <=> m-Methylbenzoate. 3-Methylbenzaldehyde + NADP+ + H2O <=> m-Methylbenzoate + NADPH + H+ (R05664, EC 1.2.1.28). Catalysed by benzaldehyde dehydrogenase (NAD): QUY26_04030.
  Acetate <=> Acetyl-CoA. ATP + Acetate + CoA <=> AMP + Diphosphate + Acetyl-CoA (R00235, EC 6.2.1.1). Catalysed by acetyl-CoA synthetase: acsA (QUY26_03930), QUY26_07690, acs (QUY26_17615).
  10-Formyltetrahydrofolate <=> 5,10-Methenyltetrahydrofolate. 5,10-Methenyltetrahydrofolate + H2O <=> 10-Formyltetrahydrofolate + H+ (R01655, EC 3.5.4.9). Catalysed by methylenetetrahydrofolate dehydrogenase (NADP+) / methenyltetrahydrofolate cyclohydrolase: QUY26_14890.
  5,10-Methenyltetrahydrofolate <=> 5,10-Methylenetetrahydrofolate. 5,10-Methylenetetrahydrofolate + NADP+ <=> 5,10-Methenyltetrahydrofolate + NADPH (R01220, EC 1.5.1.5). Catalysed by methylenetetrahydrofolate dehydrogenase (NADP+) / methenyltetrahydrofolate cyclohydrolase: QUY26_14890.
  5,10-Methylenetetrahydrofolate <=> 5-Methyltetrahydrofolate. 5-Methyltetrahydrofolate + NAD+ <=> 5,10-Methylenetetrahydrofolate + NADH + H+ (R07168, EC 1.5.1.54). Catalysed by methylenetetrahydrofolate reductase (NADH): metF (QUY26_29610).
  Maleic acid <=> Fumarate (R01087, EC 5.2.1.1). Catalysed by maleate isomerase: QUY26_25235.
  (2R)-O-Phospho-3-sulfolactate <=> (2R)-3-Sulfolactate. (2R)-O-Phospho-3-sulfolactate + H2O <=> (2R)-3-Sulfolactate + Orthophosphate (R05789, EC 3.1.3.71). Catalysed by 2-phosphosulfolactate phosphatase: QUY26_11655.
  (2R)-3-Sulfolactate <=> 3-Sulfopyruvate. (2R)-3-Sulfolactate + NAD+ <=> 3-Sulfopyruvate + NADH + H+ (R07136, EC 1.1.1.37). Catalysed by malate dehydrogenase: QUY26_14855.
  D-Galactonate <=> 2-Dehydro-3-deoxy-D-galactonate. D-Galactonate <=> 2-Dehydro-3-deoxy-D-galactonate + H2O (R03033, EC 4.2.1.6). Catalysed by galactonate dehydratase: QUY26_01490, dgoD (QUY26_06275).
  5-Carboxymethyl-2-hydroxymuconate <=> 5-Carboxy-2-oxohept-3-enedioate (R04379, EC 5.3.3.10). Catalysed by 5-carboxymethyl-2-hydroxymuconate isomerase: QUY26_28920.
  Ascorbate <=> L-Ascorbate 6-phosphate. Protein N(pi)-phospho-L-histidine + Ascorbate <=> Protein histidine + L-Ascorbate 6-phosphate (R07671, EC 2.7.1.194). Catalysed by ascorbate PTS system EIIA or EIIAB component: QUY26_35725; ascorbate PTS system EIIC component: QUY26_35730.
  3-Oxopropanoate <=> Acetyl-CoA. 3-Oxopropanoate + CoA + NAD+ <=> Acetyl-CoA + CO2 + NADH + H+ (R00705, EC 1.2.1.18, 1.2.1.27). Catalysed by malonate-semialdehyde dehydrogenase (acetylating) / methylmalonate-semialdehyde dehydrogenase: QUY26_01955, mmsA (QUY26_25750).
  3-Oxopropanoate <=> Acetyl-CoA. 3-Oxopropanoate + CoA + NADP+ <=> Acetyl-CoA + CO2 + NADPH + H+ (R00706, EC 1.2.1.18). Catalysed by malonate-semialdehyde dehydrogenase (acetylating) / methylmalonate-semialdehyde dehydrogenase: QUY26_01955, mmsA.
  D-Fructose 6-phosphate <=> D-Fructose 1,6-bisphosphate. ATP + D-Fructose 6-phosphate <=> ADP + D-Fructose 1,6-bisphosphate (R00756, EC 2.7.1.11). Catalysed by ATP-dependent phosphofructokinase / diphosphate-dependent phosphofructokinase: QUY26_11540, QUY26_29520, QUY26_35255.
  2-Oxo-2,3-dihydrofuran-5-acetate <=> 3-Oxoadipate. 2-Oxo-2,3-dihydrofuran-5-acetate + H2O <=> 3-Oxoadipate (R02991, EC 3.1.1.24). Catalysed by 3-oxoadipate enol-lactonase / 4-carboxymuconolactone decarboxylase: pcaC (QUY26_07265).
  Benzaldehyde <=> Benzoate. Benzaldehyde + NAD+ + H2O <=> Benzoate + NADH + H+ (R01419, EC 1.2.1.28). Catalysed by benzaldehyde dehydrogenase (NAD): QUY26_04030.
  (Z)-But-2-ene-1,2,3-tricarboxylate <=> (2S,3R)-3-Hydroxybutane-1,2,3-tricarboxylate. (2S,3R)-3-Hydroxybutane-1,2,3-tricarboxylate <=> (Z)-But-2-ene-1,2,3-tricarboxylate + H2O (R04425, EC 4.2.1.99). Catalysed by aconitate hydratase A / 2-methylisocitrate dehydratase: acnA.
  Acetaldehyde <=> Acetate. Acetaldehyde + NAD+ + H2O <=> Acetate + NADH + H+ (R00710, EC 1.2.1.3). Catalysed by aldehyde dehydrogenase (NAD+): QUY26_14160, QUY26_17055, QUY26_28370, QUY26_32145, QUY26_36430, QUY26_39420.
  Acetate <=> Acetyl-CoA. ATP + Acetate + CoA <=> ADP + Acetyl-CoA + Orthophosphate (R00229, EC 6.2.1.13). Catalysed by acetate---CoA ligase (ADP-forming): QUY26_22565.
  Acetaldehyde <=> Acetate. Acetaldehyde + NADP+ + H2O <=> Acetate + NADPH + H+ (R00711, EC 1.2.1.-). Catalysed by aldehyde dehydrogenase: QUY26_02590.
  Glycolate <=> Glyoxylate. Glycolate + Oxygen <=> Glyoxylate + Hydrogen peroxide (R00475, EC 1.1.3.15). Catalysed by glycolate dehydrogenase FAD-linked subunit: QUY26_24725.
  Glycolate <=> Glyoxylate. Glycolate + Acceptor <=> Glyoxylate + Reduced acceptor (R00476, EC 1.1.99.14). Catalysed by glycolate dehydrogenase FAD-linked subunit: QUY26_24725.
  Fumarate + Acetoacetate <=> 4-Fumarylacetoacetate. Acetoacetate + Fumarate <=> 4-Fumarylacetoacetate + H2O (R01364, EC 3.7.1.2). Catalysed by fumarylacetoacetase: fahA (QUY26_15855).
  (S)-Malate <=> Glyoxylate. (S)-Malate + CoA <=> Acetyl-CoA + H2O + Glyoxylate (R00472, EC 2.3.3.9). Catalysed by malate synthase: aceB (QUY26_03125), aceB (QUY26_07480).
  Pyruvate <=> Phosphoenolpyruvate. ATP + Pyruvate <=> ADP + Phosphoenolpyruvate (R00200, EC 2.7.1.40). Catalysed by pyruvate kinase: pyk (QUY26_11555), pyk (QUY26_30170).
  Phosphoenolpyruvate <=> Enolpyruvoyl-2-diphospho-5'-guanosine. Phosphoenolpyruvate + GTP <=> Enolpyruvoyl-2-diphospho-5'-guanosine + Diphosphate (R12646, EC 2.7.7.105). Catalysed by 2-phospho-L-lactate/phosphoenolpyruvate guanylyltransferase: cofC.
  Enolpyruvoyl-2-diphospho-5'-guanosine + 7,8-Didemethyl-8-hydroxy-5-deazariboflavin <=> Dehydro coenzyme F420-0. Enolpyruvoyl-2-diphospho-5'-guanosine + 7,8-Didemethyl-8-hydroxy-5-deazariboflavin <=> GMP + Dehydro coenzyme F420-0 (R12648, EC 2.7.8.28). Catalysed by LPPG:FO 2-phospho-L-lactate transferase: cofD.
  Dehydro coenzyme F420-0 <=> Coenzyme F420-0. Coenzyme F420-0 + FMN <=> Dehydro coenzyme F420-0 + Reduced FMN (R12720, EC 1.3.8.17). Catalysed by dehydro coenzyme F420 reductase / coenzyme F420-0:L-glutamate ligase / coenzyme F420-1:gamma-L-glutamate ligase: QUY26_24020.
  Pyruvate <=> Acetyl-CoA. Pyruvate + CoA + NAD+ <=> Acetyl-CoA + CO2 + NADH + H+ (R00209, EC 1.2.1.104). Catalysed by pyruvate dehydrogenase E1 component subunit alpha: pdhA (QUY26_03935); pyruvate dehydrogenase E1 component subunit beta: QUY26_03940; pyruvate dehydrogenase E1 component: aceE (QUY26_28090), aceE (QUY26_29205), QUY26_39010; dihydrolipoyl dehydrogenase: lpdA (QUY26_29220), lpdA (QUY26_35390); pyruvate dehydrogenase E2 component (dihydrolipoyllysine-residue acetyltransferase): QUY26_03945, sucB (QUY26_29215).
  Pyruvate <=> Acetyl-CoA. Acetyl-CoA + Formate <=> CoA + Pyruvate (R00212, EC 2.3.1.54). Catalysed by formate C-acetyltransferase: pflB (QUY26_23110).
  Succinate semialdehyde <=> Succinate. Succinate semialdehyde + NAD+ + H2O <=> Succinate + NADH + H+ (R00713, EC 1.2.1.16). Catalysed by succinate-semialdehyde dehydrogenase / glutarate-semialdehyde dehydrogenase: QUY26_15075, QUY26_38550.
  Succinate semialdehyde <=> Succinate. Succinate semialdehyde + NADP+ + H2O <=> Succinate + NADPH + H+ (R00714, EC 1.2.1.16, 1.2.1.79). Catalysed by succinate-semialdehyde dehydrogenase / glutarate-semialdehyde dehydrogenase: QUY26_15075, QUY26_38550.
  (S)-3-Hydroxybutanoyl-CoA <=> Acetoacetyl-CoA. (S)-3-Hydroxybutanoyl-CoA + NADP+ <=> Acetoacetyl-CoA + NADPH + H+ (R01976, EC 1.1.1.157). Catalysed by 3-hydroxybutyryl-CoA dehydrogenase: QUY26_03130, QUY26_06960, QUY26_11805, QUY26_19000, QUY26_32805, QUY26_37715.
  Oxaloacetate <=> Phosphoenolpyruvate. GTP + Oxaloacetate <=> GDP + Phosphoenolpyruvate + CO2 (R00431, EC 4.1.1.32). Catalysed by phosphoenolpyruvate carboxykinase (GTP): QUY26_13810.
  Oxaloacetate <=> Phosphoenolpyruvate. ITP + Oxaloacetate <=> IDP + Phosphoenolpyruvate + CO2 (R00726, EC 4.1.1.32). Catalysed by phosphoenolpyruvate carboxykinase (GTP): QUY26_13810.
  Adipate semialdehyde <=> Adipate. Adipate semialdehyde + NADP+ + H2O <=> Adipate + NADPH + H+ (R05099, EC 1.2.1.4). Catalysed by NADP-dependent aldehyde dehydrogenase: QUY26_30985.
  L-Glutamate <=> L-Glutamine. 2 L-Glutamate + NADP+ <=> L-Glutamine + 2-Oxoglutarate + NADPH + H+ (R00114, EC 1.4.1.13). Catalysed by glutamate synthase (NADPH) large chain: gltB; glutamate synthase (NADPH) small chain: QUY26_30030, QUY26_30425.
  L-Glutamate <=> 2-Oxoglutarate. L-Glutamate + NAD+ + H2O <=> 2-Oxoglutarate + Ammonia + NADH + H+ (R00243, EC 1.4.1.2, 1.4.1.3). Catalysed by glutamate dehydrogenase (NAD(P)+): QUY26_05665; glutamate dehydrogenase: QUY26_24225.
  2-Oxoglutarate <=> Succinyl-CoA. 2-Oxoglutarate + CoA + NAD+ <=> Succinyl-CoA + CO2 + NADH + H+ (R08549, EC 1.2.1.105). Catalysed by dihydrolipoyl dehydrogenase: lpdA; multifunctional 2-oxoglutarate metabolism enzyme: QUY26_12210.
